Phenylalanine, tyrosine and tryptophan biosynthesis - Yersinia pestis D182038
KEGG pathway ypx00400
Organism: Yersinia pestis D182038 (Prokaryotes > Bacteria > Enterobacteria > Yersinia)
Derived from the reference map by orthology, which does not show that the pathway is active here.
Class: Metabolism > Amino acid metabolism

[Shikimate pathway, phosphoenolpyruvate + erythrose-4P => chorismate (module M00022, complete in this genome)]
(1) Phosphoenolpyruvate + D-Erythrose 4-phosphate => 2-Dehydro-3-deoxy-D-arabino-heptonate 7-phosphate. Phosphoenolpyruvate + D-Erythrose 4-phosphate + H2O <=> 2-Dehydro-3-deoxy-D-arabino-heptonate 7-phosphate + Orthophosphate (R01826, EC 2.5.1.54). Catalysed by 3-deoxy-7-phosphoheptulonate synthase: YPD8_1144, aroH (YPD8_1504), aroF (YPD8_2874).
(2) 2-Dehydro-3-deoxy-D-arabino-heptonate 7-phosphate => 3-Dehydroquinate. 2-Dehydro-3-deoxy-D-arabino-heptonate 7-phosphate <=> 3-Dehydroquinate + Orthophosphate (R03083, EC 4.2.3.4). Catalysed by 3-dehydroquinate synthase: YPD8_0139.
(3) 3-Dehydroquinate <=> 3-Dehydroshikimate. 3-Dehydroquinate <=> 3-Dehydroshikimate + H2O (R03084, EC 4.2.1.10). Catalysed by 3-dehydroquinate dehydratase II: aroQ (YPD8_3193).
(4) 3-Dehydroshikimate <=> Shikimate. Shikimate + NADP+ <=> 3-Dehydroshikimate + NADPH + H+ (R02413, EC 1.1.1.25). Catalysed by shikimate dehydrogenase: aroE (YPD8_0218).
(5) Shikimate => Shikimate 3-phosphate. ATP + Shikimate <=> ADP + Shikimate 3-phosphate (R02412, EC 2.7.1.71). Catalysed by shikimate kinase: aroL (YPD8_2808), aroK (YPD8_0138).
(6) Shikimate 3-phosphate <=> 5-O-(1-Carboxyvinyl)-3-phosphoshikimate. Phosphoenolpyruvate + Shikimate 3-phosphate <=> Orthophosphate + 5-O-(1-Carboxyvinyl)-3-phosphoshikimate (R03460, EC 2.5.1.19). Catalysed by 3-phosphoshikimate 1-carboxyvinyltransferase: aroA (YPD8_0912).
(7) 5-O-(1-Carboxyvinyl)-3-phosphoshikimate => Chorismate. 5-O-(1-Carboxyvinyl)-3-phosphoshikimate <=> Chorismate + Orthophosphate (R01714, EC 4.2.3.5). Catalysed by chorismate synthase: aroC (YPD8_2533).

[Tryptophan biosynthesis, chorismate => tryptophan (module M00023, complete in this genome)]
(1) Chorismate => Anthranilate. Chorismate + Ammonia <=> Anthranilate + Pyruvate + H2O (R00985, EC 4.1.3.27). Catalysed by anthranilate synthase component I: YPD8_1329; anthranilate synthase component II: trpG (YPD8_1328). Alternatively: Chorismate + L-Glutamine <=> Anthranilate + Pyruvate + L-Glutamate (R00986, EC 4.1.3.27). Catalysed by anthranilate synthase component I: YPD8_1329; anthranilate synthase component II: trpG.
(2) Anthranilate <=> N-(5-Phospho-D-ribosyl)anthranilate. N-(5-Phospho-D-ribosyl)anthranilate + Diphosphate <=> Anthranilate + 5-Phospho-alpha-D-ribose 1-diphosphate (R01073, EC 2.4.2.18). Catalysed by anthranilate phosphoribosyltransferase: YPD8_1327.
(3) N-(5-Phospho-D-ribosyl)anthranilate <=> 1-(2-Carboxyphenylamino)-1-deoxy-D-ribulose 5-phosphate (R03509, EC 5.3.1.24). Catalysed by indole-3-glycerol phosphate synthase / phosphoribosylanthranilate isomerase: trpC (YPD8_1326).
(4) 1-(2-Carboxyphenylamino)-1-deoxy-D-ribulose 5-phosphate <=> Indoleglycerol phosphate. 1-(2-Carboxyphenylamino)-1-deoxy-D-ribulose 5-phosphate <=> Indoleglycerol phosphate + CO2 + H2O (R03508, EC 4.1.1.48). Catalysed by indole-3-glycerol phosphate synthase / phosphoribosylanthranilate isomerase: trpC.
(5) Indoleglycerol phosphate <=> L-Tryptophan. L-Serine + Indoleglycerol phosphate <=> L-Tryptophan + D-Glyceraldehyde 3-phosphate + H2O (R02722, EC 4.2.1.20). Catalysed by tryptophan synthase alpha chain: trpA (YPD8_1324); tryptophan synthase beta chain: trpB (YPD8_1325).

[Phenylalanine biosynthesis, chorismate => phenylpyruvate => phenylalanine (module M00024, complete in this genome)]
(1) Chorismate <=> Prephenate (R01715, EC 5.4.99.5). Catalysed by chorismate mutase: YPD8_0947; chorismate mutase / prephenate dehydratase: YPD8_2869; chorismate mutase / prephenate dehydrogenase: tyrA (YPD8_2873).
(2) Prephenate => Phenylpyruvate. Prephenate <=> Phenylpyruvate + H2O + CO2 (R01373, EC 4.2.1.51, 4.2.1.91). Catalysed by cyclohexadienyl dehydratase: YPD8_2928; prephenate dehydratase: YPD8_2872; chorismate mutase / prephenate dehydratase: YPD8_2869.
(3) Phenylpyruvate <=> L-Phenylalanine. L-Phenylalanine + 2-Oxoglutarate <=> Phenylpyruvate + L-Glutamate (R00694, EC 2.6.1.1, 2.6.1.57, 2.6.1.9). Catalysed by aspartate aminotransferase: aspC (YPD8_0895); histidinol-phosphate aminotransferase: hisC (YPD8_1569); aromatic-amino-acid transaminase: tyrB (YPD8_0283).

[Tyrosine biosynthesis, chorismate => HPP => tyrosine (module M00025, complete in this genome)]
(1) Chorismate <=> Prephenate. Reaction R01715 (YPD8_0947, YPD8_2869, tyrA), as in step 1 of module M00024.
(2) Prephenate <=> 3-(4-Hydroxyphenyl)pyruvate. Prephenate + NAD+ <=> 3-(4-Hydroxyphenyl)pyruvate + CO2 + NADH + H+ (R01728, EC 1.3.1.12). Catalysed by chorismate mutase / prephenate dehydrogenase: tyrA.
(3) 3-(4-Hydroxyphenyl)pyruvate <=> L-Tyrosine. L-Tyrosine + 2-Oxoglutarate <=> 3-(4-Hydroxyphenyl)pyruvate + L-Glutamate (R00734, EC 2.6.1.1, 2.6.1.57, 2.6.1.9). Catalysed by aspartate aminotransferase: aspC; histidinol-phosphate aminotransferase: hisC; aromatic-amino-acid transaminase: tyrB.

[Further reactions]
  Prephenate => L-Arogenate. Oxaloacetate + L-Arogenate <=> L-Aspartate + Prephenate (R01731, EC 2.6.1.57). Catalysed by aromatic-amino-acid transaminase: tyrB.
  L-Arogenate => L-Phenylalanine. L-Arogenate <=> L-Phenylalanine + H2O + CO2 (R00691, EC 4.2.1.51, 4.2.1.91). Catalysed by cyclohexadienyl dehydratase: YPD8_2928; prephenate dehydratase: YPD8_2872; chorismate mutase / prephenate dehydratase: YPD8_2869.
  Indoleglycerol phosphate <=> Indole. Indoleglycerol phosphate <=> Indole + D-Glyceraldehyde 3-phosphate (R02340, EC 4.2.1.20). Catalysed by tryptophan synthase alpha chain: trpA; tryptophan synthase beta chain: trpB.
  Indole => L-Tryptophan. L-Serine + Indole <=> L-Tryptophan + H2O (R00674, EC 4.2.1.20). Catalysed by tryptophan synthase alpha chain: trpA; tryptophan synthase beta chain: trpB.

[Modules complete in this genome]
  Shikimate pathway, phosphoenolpyruvate + erythrose-4P => chorismate (M00022)
  Tryptophan biosynthesis, chorismate => tryptophan (M00023)
  Phenylalanine biosynthesis, chorismate => phenylpyruvate => phenylalanine (M00024)
  Tyrosine biosynthesis, chorismate => HPP => tyrosine (M00025)
